THRBIOSYN-GS in an organism or community that the file does not name
Subsystem of SRR22360818_bin.16 (ParkinsonLab/Chicken_microbiome), a genome-scale metabolic model of an organism or community that the file does not name. It holds 7 reactions and 4 genes.

1. ATP:L-aspartate 4-phosphotransferase (rxn00337_c0), EC 2.7.2.4
   ATP + L-Aspartate <=> ADP + 4-Phospho-L-aspartate  (cytosol)
   Genes: k141_8462_2_1051
   KEGG R00480; MetaNetX MNXR96085

2. L-Aspartate-4-semialdehyde:NADP+ oxidoreductase (phosphorylating) (rxn01643_c0), EC 1.2.1.11
   Phosphate + NADP + L-Aspartate4-semialdehyde <=> H+ + 4-Phospho-L-aspartate + NADPH  (cytosol)
   Genes: k141_25771_9790_10803
   KEGG R02291; MetaNetX MNXR96039

3. L-Homoserine:NAD+ oxidoreductase (rxn01301_c0), EC 1.1.1.3
   H+ + NADH + L-Aspartate4-semialdehyde => NAD + L-Homoserine  (cytosol)
   Genes: k141_46064_8122_9084
   KEGG R01773; MetaNetX MNXR100735

4. ATP:L-homoserine O-phosphotransferase (rxn01300_c0), EC 2.7.1.39
   ATP + L-Homoserine => H+ + ADP + O-Phospho-L-homoserine  (cytosol)
   Genes: k141_46064_9370_10254
   KEGG R01771; MetaNetX MNXR100737

5. O-phospho-L-homoserine phosphate-lyase (adding water;L-threonine-forming) (rxn01069_c0), EC 4.2.3.1
   H2O + O-Phospho-L-homoserine <=> Phosphate + L-Threonine  (cytosol)
   KEGG R01466; MetaNetX MNXR104846

6. L-Homoserine:NADP+ oxidoreductase (rxn01302_c0), EC 1.1.1.3
   H+ + NADPH + L-Aspartate4-semialdehyde => NADP + L-Homoserine  (cytosol)
   Genes: k141_46064_8122_9084
   KEGG R01775; MetaNetX MNXR100734

7. O-Phospho-4-hydroxy-L-threonine phospho-lyase (adding water) (rxn03446_c0), EC 4.2.3.1
   H2O + 4-(Phosphonooxy)-threonine <=> Phosphate + 4-Hydroxy-L-threonine  (cytosol)
   KEGG R05086; MetaNetX MNXR95024

Genes: k141_8462_2_1051, k141_46064_9370_10254, k141_46064_8122_9084, k141_25771_9790_10803